A KEGG organism pathway
Organism: Neophocaena asiaeorientalis asiaeorientalis (Yangtze finless porpoise) (Eukaryotes > Animals > Mammals > Artiodactyla) (part 2 of 2)
Derived from the reference map by orthology, which does not show that the pathway is active here.

Further reactions:
* Succinate semialdehyde <=> Succinate. Succinate semialdehyde + NAD+ + H2O <=> Succinate + NADH + H+ (R00713, EC 1.2.1.24). Catalysed by succinate-semialdehyde dehydrogenase: ALDH5A1 (112404173).
* Oxaloacetate <=> Phosphoenolpyruvate. GTP + Oxaloacetate <=> GDP + Phosphoenolpyruvate + CO2 (R00431, EC 4.1.1.32). Catalysed by phosphoenolpyruvate carboxykinase (GTP): PCK1 (112403085), PCK2 (112405031).
* Oxaloacetate <=> Phosphoenolpyruvate. ITP + Oxaloacetate <=> IDP + Phosphoenolpyruvate + CO2 (R00726, EC 4.1.1.32). Catalysed by phosphoenolpyruvate carboxykinase (GTP): PCK1, PCK2.
* L-Glutamate <=> 2-Oxoglutarate. L-Glutamate + NAD+ + H2O <=> 2-Oxoglutarate + Ammonia + NADH + H+ (R00243, EC 1.4.1.3). Catalysed by glutamate dehydrogenase (NAD(P)+): GLUD1, 112396832.
* 2-Oxoglutarate <=> Succinyl-CoA. 2-Oxoglutarate + CoA + NAD+ <=> Succinyl-CoA + CO2 + NADH + H+ (R08549, EC 1.2.1.105). Catalysed by 2-oxoglutarate dehydrogenase E1 component: OGDHL (112395718), OGDH (112399507); dihydrolipoyl dehydrogenase: DLD; 2-oxoglutarate dehydrogenase E2 component (dihydrolipoamide succinyltransferase): DLST (112394864).
* L-Glutamate <=> 4-Aminobutanoate. L-Glutamate <=> 4-Aminobutanoate + CO2 (R00261, EC 4.1.1.15). Catalysed by glutamate decarboxylase: GAD2 (112413671), GAD1 (112413676).
* 4-Aminobutanoate <=> Succinate semialdehyde. 4-Aminobutanoate + 2-Oxoglutarate <=> Succinate semialdehyde + L-Glutamate (R01648, EC 2.6.1.19). Catalysed by 4-aminobutyrate aminotransferase / (S)-3-amino-2-methylpropionate transaminase: ABAT (112409348).
* L-Glutamate <=> L-Glutamyl-tRNA(Glu). tRNA(Glu) + L-Glutamate + ATP <=> L-Glutamyl-tRNA(Glu) + Diphosphate + AMP (R05578, EC 6.1.1.17). Catalysed by glutamyl-tRNA synthetase: EARS2 (112399449); bifunctional glutamyl/prolyl-tRNA synthetase: EPRS1 (112403132).
* 5-Aminolevulinate <=> Porphobilinogen. 2 5-Aminolevulinate <=> Porphobilinogen + 2 H2O (R00036, EC 4.2.1.24). Catalysed by porphobilinogen synthase: ALAD (112411512).
* Porphobilinogen <=> Hydroxymethylbilane. 4 Porphobilinogen + H2O <=> Hydroxymethylbilane + 4 Ammonia (R00084, EC 2.5.1.61). Catalysed by hydroxymethylbilane synthase: HMBS (112404013).
* Hydroxymethylbilane <=> Uroporphyrinogen III. Hydroxymethylbilane <=> Uroporphyrinogen III + H2O (R03165, EC 4.2.1.75). Catalysed by uroporphyrinogen-III synthase: UROS (112403847).
* Isocitrate <=> 2-Oxoglutarate. Isocitrate + NAD+ <=> 2-Oxoglutarate + CO2 + NADH + H+ (R00709, EC 1.1.1.41). Catalysed by isocitrate dehydrogenase (NAD+): IDH3B (112398512), IDH3A (112405774), IDH3G (112406833), 112412850.
* 3-Phospho-D-glycerate <=> 3-Phosphonooxypyruvate. 3-Phospho-D-glycerate + NAD+ <=> 3-Phosphonooxypyruvate + NADH + H+ (R01513, EC 1.1.1.95). Catalysed by D-3-phosphoglycerate dehydrogenase / 2-oxoglutarate reductase: PHGDH (112413023).
* D-Ribose 5-phosphate <=> 5-Phospho-alpha-D-ribose 1-diphosphate. ATP + D-Ribose 5-phosphate <=> AMP + 5-Phospho-alpha-D-ribose 1-diphosphate (R01049, EC 2.7.6.1). Catalysed by ribose-phosphate pyrophosphokinase: PRPS1 (112395084), PRPS1L1 (112395340), 112409743.
* L-Pipecolate <=> (S)-2,3,4,5-Tetrahydropyridine-2-carboxylate. L-Pipecolate + Oxygen <=> (S)-2,3,4,5-Tetrahydropyridine-2-carboxylate + Hydrogen peroxide (R02204, EC 1.5.3.7). Catalysed by sarcosine oxidase / L-pipecolate oxidase: PIPOX (112394489).
* L-2-Aminoadipate 6-semialdehyde <=> L-2-Aminoadipate. L-2-Aminoadipate 6-semialdehyde + NAD+ + H2O <=> L-2-Aminoadipate + NADH + H+ (R03102, EC 1.2.1.31). Catalysed by aldehyde dehydrogenase family 7 member A1: ALDH7A1.
* L-2-Aminoadipate 6-semialdehyde <=> L-2-Aminoadipate. L-2-Aminoadipate 6-semialdehyde + NADP+ + H2O <=> L-2-Aminoadipate + NADPH + H+ (R03103, EC 1.2.1.31). Catalysed by aldehyde dehydrogenase family 7 member A1: ALDH7A1.
* L-Serine <=> 5,10-Methylenetetrahydromethanopterin. L-Serine + 5,6,7,8-Tetrahydromethanopterin <=> 5,10-Methylenetetrahydromethanopterin + Glycine + H2O (R09099, EC 2.1.2.1). Catalysed by glycine hydroxymethyltransferase: SHMT2, SHMT1.
* 2-Phospho-D-glycerate <=> 3-Phospho-D-glycerate (R01518, EC 5.4.2.11). Catalysed by 2,3-bisphosphoglycerate-dependent phosphoglycerate mutase: PGAM1 (112392966), PGAM2 (112400986); bisphosphoglycerate/phosphoglycerate mutase: 112392791, BPGM (112394975).
* alpha-D-Glucose 6-phosphate <=> beta-D-Fructose 6-phosphate (R02740, EC 5.3.1.9). Catalysed by glucose-6-phosphate isomerase: GPI.
* Homogentisate <=> 4-Maleylacetoacetate. Homogentisate + Oxygen <=> 4-Maleylacetoacetate (R02519, EC 1.13.11.5). Catalysed by homogentisate 1,2-dioxygenase: HGD (112416051).
* 4-Maleylacetoacetate <=> 4-Fumarylacetoacetate (R03181, EC 5.2.1.2). Catalysed by maleylacetoacetate isomerase: GSTZ1 (112394924).
* 3-Fumarylpyruvate <=> Fumarate + Pyruvate. 3-Fumarylpyruvate + H2O <=> Fumarate + Pyruvate (R01085, EC 3.7.1.5). Catalysed by acylpyruvate hydrolase: FAHD1 (112409493).
* Gentisate aldehyde <=> 2,5-Dihydroxybenzoate. 2,5-Dihydroxybenzoate + Hydrogen peroxide <=> Gentisate aldehyde + Oxygen + H2O (R02657, EC 1.2.3.1). Catalysed by aldehyde oxidase: AOX1 (112407902).
* S-(Hydroxymethyl)glutathione <=> S-Formylglutathione. S-(Hydroxymethyl)glutathione + NAD+ <=> S-Formylglutathione + NADH + H+ (R06983, EC 1.1.1.284). Catalysed by S-(hydroxymethyl)glutathione dehydrogenase / alcohol dehydrogenase: 112393724, 112406290.
* S-Formylglutathione <=> Formate. S-Formylglutathione + H2O <=> Formate + Glutathione (R00527, EC 3.1.2.12). Catalysed by S-formylglutathione hydrolase: ESD (112406546).
* 5-Methyltetrahydrofolate <=> 5,10-Methylenetetrahydrofolate. 5-Methyltetrahydrofolate + NADP+ <=> 5,10-Methylenetetrahydrofolate + NADPH + H+ (R01224, EC 1.5.1.53). Catalysed by methylenetetrahydrofolate reductase (NADPH): MTHFR (112402713).
* D-Gluconic acid <=> 6-Phospho-D-gluconate. ATP + D-Gluconic acid <=> ADP + 6-Phospho-D-gluconate (R01737, EC 2.7.1.12). Catalysed by gluconokinase: IDNK (112405405).
* Xanthine <=> Urate. Xanthine + NAD+ + H2O <=> Urate + NADH + H+ (R02103, EC 1.17.1.4). Catalysed by xanthine dehydrogenase/oxidase: XDH (112390560).
* Urate <=> 5-Hydroxyisourate. Urate + Oxygen + H2O <=> 5-Hydroxyisourate + Hydrogen peroxide (R02106, EC 1.7.3.3). Catalysed by urate oxidase: 112415079.
* 5-Hydroxyisourate <=> 5-Hydroxy-2-oxo-4-ureido-2,5-dihydro-1H-imidazole-5-carboxylate. 5-Hydroxyisourate + H2O <=> 5-Hydroxy-2-oxo-4-ureido-2,5-dihydro-1H-imidazole-5-carboxylate (R06601, EC 3.5.2.17). Catalysed by 5-hydroxyisourate hydrolase: 112393336.
* Ammonia <=> L-Glutamine. ATP + L-Glutamate + Ammonia <=> ADP + Orthophosphate + L-Glutamine (R00253, EC 6.3.1.2). Catalysed by glutamine synthetase: GLUL (112408981).
* 1,3,7-Trimethyluric acid <=> 3,6,8-Trimethylallantoin. 1,3,7-Trimethyluric acid + Oxygen + 2 H2O <=> 3,6,8-Trimethylallantoin + CO2 + Hydrogen peroxide (R07981, EC 1.7.3.3). Catalysed by urate oxidase: 112415079.
* 3'-Phosphoadenylyl sulfate <=> Adenylyl sulfate. 3'-Phosphoadenylyl sulfate + H2O <=> Adenylyl sulfate + Orthophosphate (R00508, EC 3.1.3.7). Catalysed by 3'(2'), 5'-bisphosphate nucleotidase: BPNT1 (112403135); Golgi-resident PAP phosphatase: BPNT2 (112398173).
* Sulfite <=> Sulfate. Sulfite + Oxygen + H2O <=> Sulfate + Hydrogen peroxide (R00533, EC 1.8.3.1). Catalysed by sulfite oxidase: SUOX (112394167).
* Hydrogen sulfide <=> S-Sulfanylglutathione. Hydrogen sulfide + Glutathione + Quinone <=> S-Sulfanylglutathione + Hydroquinone (R11929, EC 1.8.5.8). Catalysed by eukaryotic sulfide quinone oxidoreductase: SQOR (112410646).
* S-Sulfanylglutathione <=> Sulfite. S-Sulfanylglutathione + Oxygen + H2O <=> Glutathione + Sulfite (R08678, EC 1.13.11.18). Catalysed by sulfur dioxygenase: ETHE1 (112415668).
* Methanethiol <=> Hydrogen sulfide. Methanethiol + Oxygen + H2O <=> Hydrogen sulfide + Formaldehyde + Hydrogen peroxide (R01851, EC 1.8.3.4). Catalysed by methanethiol oxidase: SELENBP1 (112411629).
* Thiosulfate <=> Sulfite. Thiosulfate + Cyanide ion <=> Sulfite + Thiocyanate (R01931, EC 2.8.1.1). Catalysed by thiosulfate/3-mercaptopyruvate sulfurtransferase: TST (112410781), MPST (112410782).
* Carbamoyl phosphate <=> Ammonia + CO2. 2 ATP + Ammonia + CO2 + H2O <=> 2 ADP + Orthophosphate + Carbamoyl phosphate (R00149, EC 6.3.4.16). Catalysed by carbamoyl-phosphate synthase (ammonia): CPS1 (112411855).
* D-Glucose 1-phosphate <=> UDP-glucose. UTP + D-Glucose 1-phosphate <=> Diphosphate + UDP-glucose (R00289, EC 2.7.7.9). Catalysed by UTP--glucose-1-phosphate uridylyltransferase: UGP2 (112404891).
* UDP-glucose <=> UDP-glucuronate. UDP-glucose + H2O + 2 NAD+ <=> UDP-glucuronate + 2 NADH + 2 H+ (R00286, EC 1.1.1.22). Catalysed by UDPglucose 6-dehydrogenase: UGDH (112390655).
* O-Phospho-L-serine <=> L-Serine. O-Phospho-L-serine + H2O <=> L-Serine + Orthophosphate (R00582, EC 3.1.3.3). Catalysed by phosphoserine phosphatase: PSPH (112399443).
* Ethanol <=> Acetaldehyde. Ethanol + NADP+ <=> Acetaldehyde + NADPH + H+ (R00746, EC 1.1.1.2). Catalysed by alcohol dehydrogenase (NADP+): AKR1A1 (112400437).
* Ethanol <=> Acetaldehyde. Ethanol + NAD+ <=> Acetaldehyde + NADH + H+ (R00754, EC 1.1.1.1). Catalysed by S-(hydroxymethyl)glutathione dehydrogenase / alcohol dehydrogenase: 112393724, 112406290.
* D-Fructose <=> D-Fructose 1-phosphate. ATP + D-Fructose <=> ADP + D-Fructose 1-phosphate (R00866, EC 2.7.1.3). Catalysed by ketohexokinase: KHK (112412782).
* D-Fructose 1-phosphate <=> Glycerone phosphate. D-Fructose 1-phosphate <=> Glycerone phosphate + D-Glyceraldehyde (R02568, EC 4.1.2.13). Catalysed by fructose-bisphosphate aldolase, class I: ALDOB, ALDOC, ALDOA.
* alpha-D-Glucose <=> beta-D-Glucose (R01602, EC 5.1.3.3). Catalysed by aldose 1-epimerase: GALM (112405206).
* D-Glucono-1,5-lactone <=> D-Gluconic acid. D-Glucono-1,5-lactone + H2O <=> D-Gluconic acid (R01519, EC 3.1.1.17). Catalysed by gluconolactonase: RGN (112398811).
* beta-D-Glucose <=> beta-D-Glucose 6-phosphate. ATP + beta-D-Glucose <=> ADP + beta-D-Glucose 6-phosphate (R01600, EC 2.7.1.1, 2.7.1.2). Catalysed by hexokinase: HK3 (112397869), HK2 (112403280), HK1 (112413526), HKDC1 (112413527); glucokinase: GCK (112401344).
* beta-D-Glucose <=> beta-D-Glucose 6-phosphate. beta-D-Glucose + ADP <=> beta-D-Glucose 6-phosphate + AMP (R09086, EC 2.7.1.147). Catalysed by ADP-dependent glucokinase: ADPGK (112410918).
* alpha-D-Glucose <=> alpha-D-Glucose 6-phosphate. ATP + alpha-D-Glucose <=> ADP + alpha-D-Glucose 6-phosphate (R01786, EC 2.7.1.1, 2.7.1.2). Catalysed by hexokinase: HK3, HK2, HK1, HKDC1; glucokinase: GCK.
* alpha-D-Glucose <=> alpha-D-Glucose 6-phosphate. alpha-D-Glucose + ADP <=> alpha-D-Glucose 6-phosphate + AMP (R09085, EC 2.7.1.147). Catalysed by ADP-dependent glucokinase: ADPGK.
* D-Glucose 1-phosphate <=> alpha-D-Glucose 6-phosphate (R00959, EC 5.4.2.2). Catalysed by phosphoglucomutase: PGM1 (112412972); phosphoglucomutase / phosphopentomutase: PGM2 (112390636).
* Butanoyl-CoA <=> Crotonoyl-CoA. Butanoyl-CoA + FAD <=> FADH2 + Crotonoyl-CoA (R01175, EC 1.3.8.1). Catalysed by butyryl-CoA dehydrogenase: ACADS (112397369).
* Benzoyl phosphate <=> Benzoate. Benzoyl phosphate + H2O <=> Benzoate + Orthophosphate (R01421, EC 3.6.1.7). Catalysed by acylphosphatase: ACYP1 (112394826), ACYP2 (112404810).
* Pyridoxal <=> 4-Pyridoxate. Pyridoxal + Oxygen + H2O <=> 4-Pyridoxate + Hydrogen peroxide (R01709, EC 1.2.3.1). Catalysed by aldehyde oxidase: AOX1.
* Pyridoxamine <=> Pyridoxal. Pyridoxamine + H2O + Oxygen <=> Pyridoxal + Ammonia + Hydrogen peroxide (R01710, EC 1.4.3.5). Catalysed by pyridoxamine 5'-phosphate oxidase: PNPO (112400092).
* Pyridoxine <=> Pyridoxal. Pyridoxine + Oxygen <=> Pyridoxal + Hydrogen peroxide (R01711, EC 1.4.3.5). Catalysed by pyridoxamine 5'-phosphate oxidase: PNPO.
* L-Threonine <=> Glycine. L-Threonine <=> Glycine + Acetaldehyde (R00751, EC 4.1.2.48). Catalysed by threonine aldolase: 112410451.
* (S)-Lactate <=> Pyruvate. (S)-Lactate + NAD+ <=> Pyruvate + NADH + H+ (R00703, EC 1.1.1.27). Catalysed by L-lactate dehydrogenase: LDHB (112391777), 112401637, LDHAL6B (112410744), 112412913.
* epsilon-Caprolactone <=> 6-Hydroxyhexanoic acid. epsilon-Caprolactone + H2O <=> 6-Hydroxyhexanoic acid (R03751, EC 3.1.1.17). Catalysed by gluconolactonase: RGN.
* 6-Hydroxyhexanoic acid <=> Adipate semialdehyde. 6-Hydroxyhexanoic acid + NADP+ <=> Adipate semialdehyde + NADPH + H+ (R05231, EC 1.1.1.2). Catalysed by alcohol dehydrogenase (NADP+): AKR1A1.
* 3-Hydroxy-3-(4-methylpent-3-en-1-yl)glutaryl-CoA <=> 7-Methyl-3-oxo-6-octenoyl-CoA. 3-Hydroxy-3-(4-methylpent-3-en-1-yl)glutaryl-CoA <=> 7-Methyl-3-oxo-6-octenoyl-CoA + Acetate (R08090, EC 4.1.3.4). Catalysed by hydroxymethylglutaryl-CoA lyase: HMGCLL1 (112406046), HMGCL (112414263).
* 3-Hydroxy-5-methylhex-4-enoyl-CoA <=> 5-Methyl-3-oxo-4-hexenoyl-CoA. 3-Hydroxy-5-methylhex-4-enoyl-CoA + NAD+ <=> 5-Methyl-3-oxo-4-hexenoyl-CoA + NADH + H+ (R08094, EC 1.1.1.35). Catalysed by 3-hydroxyacyl-CoA dehydrogenase: HADH.
* O-Phospho-L-serine <=> 3-Phosphonooxypyruvate. O-Phospho-L-serine + 2-Oxoglutarate <=> 3-Phosphonooxypyruvate + L-Glutamate (R04173, EC 2.6.1.52). Catalysed by phosphoserine aminotransferase: 112395668.
* Protoanemonin <=> cis-Acetylacrylate. Protoanemonin + H2O <=> cis-Acetylacrylate (R05510, EC 3.1.1.45). Catalysed by carboxymethylenebutenolidase: CMBL (112414638).
* cis-4-Carboxymethylenebut-2-en-4-olide <=> 2-Maleylacetate. cis-4-Carboxymethylenebut-2-en-4-olide + H2O <=> 2-Maleylacetate (R03893, EC 3.1.1.45). Catalysed by carboxymethylenebutenolidase: CMBL.
* Chloroacetaldehyde <=> Chloroacetic acid. Chloroacetaldehyde + NAD+ + H2O <=> Chloroacetic acid + NADH + H+ (R05286, EC 1.2.1.3). Catalysed by aldehyde dehydrogenase (NAD+): ALDH1B1, ALDH2, ALDH3A2.
* trans-3-Chloro-2-propene-1-ol <=> trans-3-Chloroallyl aldehyde. trans-3-Chloro-2-propene-1-ol + NAD+ <=> trans-3-Chloroallyl aldehyde + NADH + H+ (R05233, EC 1.1.1.1). Catalysed by S-(hydroxymethyl)glutathione dehydrogenase / alcohol dehydrogenase: 112393724, 112406290.
* trans-3-Chloroallyl aldehyde <=> trans-3-Chloroacrylic acid. trans-3-Chloroallyl aldehyde + H2O <=> trans-3-Chloroacrylic acid + 2 H+ (R05237, EC 1.2.1.3). Catalysed by aldehyde dehydrogenase (NAD+): ALDH1B1, ALDH2, ALDH3A2.
* cis-3-Chloro-2-propene-1-ol <=> cis-3-Chloroallyl aldehyde. cis-3-Chloro-2-propene-1-ol + NAD+ <=> cis-3-Chloroallyl aldehyde + NADH + H+ (R05234, EC 1.1.1.1). Catalysed by S-(hydroxymethyl)glutathione dehydrogenase / alcohol dehydrogenase: 112393724, 112406290.
* cis-3-Chloroallyl aldehyde <=> cis-3-Chloroacrylic acid. cis-3-Chloroallyl aldehyde + H2O <=> cis-3-Chloroacrylic acid + 2 H+ (R05238, EC 1.2.1.3). Catalysed by aldehyde dehydrogenase (NAD+): ALDH1B1, ALDH2, ALDH3A2.
* Phenylacetaldehyde <=> Phenylacetic acid. Phenylacetaldehyde + NAD+ + H2O <=> Phenylacetic acid + NADH + H+ (R02536, EC 1.2.1.5). Catalysed by aldehyde dehydrogenase (NAD(P)+): 112402439, ALDH3B2, ALDH3A1.
* Phenylacetaldehyde <=> Phenylacetic acid. Phenylacetaldehyde + NADP+ + H2O <=> Phenylacetic acid + NADPH + H+ (R02537, EC 1.2.1.5). Catalysed by aldehyde dehydrogenase (NAD(P)+): 112402439, ALDH3B2, ALDH3A1.
* cis-2-Chloro-4-carboxymethylenebut-2-en-1,4-olide <=> 2-Chloromaleylacetate. cis-2-Chloro-4-carboxymethylenebut-2-en-1,4-olide + H2O <=> 2-Chloromaleylacetate (R05511, EC 3.1.1.45). Catalysed by carboxymethylenebutenolidase: CMBL.
* trans-4-Carboxymethylenebut-2-en-4-olide <=> 2-Maleylacetate. trans-4-Carboxymethylenebut-2-en-4-olide + H2O <=> 2-Maleylacetate (R06838, EC 3.1.1.45). Catalysed by carboxymethylenebutenolidase: CMBL.
* 2,5-Dichloro-carboxymethylenebut-2-en-4-olide <=> 2,5-Dichloro-4-oxohex-2-enedioate. 2,5-Dichloro-carboxymethylenebut-2-en-4-olide + H2O <=> 2,5-Dichloro-4-oxohex-2-enedioate (R06835, EC 3.1.1.45). Catalysed by carboxymethylenebutenolidase: CMBL.
* 1-Hydroxymethylnaphthalene <=> 1-Naphthaldehyde. 1-Hydroxymethylnaphthalene + NAD+ <=> 1-Naphthaldehyde + NADH + H+ (R06917, EC 1.1.1.1). Catalysed by S-(hydroxymethyl)glutathione dehydrogenase / alcohol dehydrogenase: 112393724, 112406290.
* (2-Naphthyl)methanol <=> 2-Naphthaldehyde. (2-Naphthyl)methanol + NAD+ <=> 2-Naphthaldehyde + NADH + H+ (R06927, EC 1.1.1.1). Catalysed by S-(hydroxymethyl)glutathione dehydrogenase / alcohol dehydrogenase: 112393724, 112406290.
* 2,4-Diamino-6-nitrotoluene <=> 4-Acetamido-2-amino-6-nitrotoluene. 2,4-Diamino-6-nitrotoluene + Acetyl-CoA <=> 4-Acetamido-2-amino-6-nitrotoluene + CoA (R08036, EC 2.3.1.5). Catalysed by arylamine N-acetyltransferase: 112408499.
* 5-Fluoromuconolactone <=> 2-Maleylacetate. 5-Fluoromuconolactone + H2O <=> 2-Maleylacetate + Hydrofluoric acid (R08120, EC 3.1.1.45). Catalysed by carboxymethylenebutenolidase: CMBL.
* 4-Fluoromuconolactone <=> 2-Maleylacetate. 4-Fluoromuconolactone + H2O <=> 2-Maleylacetate + Hydrofluoric acid (R08121, EC 3.1.1.45). Catalysed by carboxymethylenebutenolidase: CMBL.
* L-Fuconate <=> 2-Dehydro-3-deoxy-L-fuconate. L-Fuconate <=> 2-Dehydro-3-deoxy-L-fuconate + H2O (R03688, EC 4.2.1.68). Catalysed by L-fuconate dehydratase: ENOSF1 (112408304).
* 2,3,5-Trichlorodienelactone <=> 2,3,5-Trichloromaleylacetate. 2,3,5-Trichlorodienelactone + H2O <=> 2,3,5-Trichloromaleylacetate (R09136, EC 3.1.1.45). Catalysed by carboxymethylenebutenolidase: CMBL.
* 3-Chloro-2-methyldienelactone <=> 3-Chloro-2-methylmaleylacetate. 3-Chloro-2-methyldienelactone + H2O <=> 3-Chloro-2-methylmaleylacetate (R09220, EC 3.1.1.45). Catalysed by carboxymethylenebutenolidase: CMBL.
* 2-Chloro-5-methyl-cis-dienelactone <=> 2-Chloro-5-methylmaleylacetate. 2-Chloro-5-methyl-cis-dienelactone + H2O <=> 2-Chloro-5-methylmaleylacetate (R09222, EC 3.1.1.45). Catalysed by carboxymethylenebutenolidase: CMBL.

Other genes on the map:
* AMACR (112405984): alpha-methylacyl-CoA racemase [K01796; EC 5.1.99.4]
* FUOM (112411373): L-fucose mutarotase [K02431; EC 5.1.3.29]
* PDHX (112404576): dihydrolipoamide dehydrogenase-binding protein of pyruvate dehydrogenase complex [K13997]

The pathway described above: Microbial metabolism in diverse environments - Neophocaena asiaeorientalis asiaeorientalis (Yangtze finless porpoise)
KEGG pathway nasi01120

Modules complete in this genome:
* Pentose phosphate pathway, oxidative phase, glucose-6P => ribulose-5P (M00006)
* Pentose phosphate pathway, non-oxidative phase, fructose-6P => ribose-5P (M00007)
